Xenobiotics metabolism in Helicobacter pylori GAM105Ai
Subsystem of AGORA2 Helicobacter pylori GAM105Ai, a genome-scale metabolic model of Helicobacter pylori GAM105Ai, version 2.01. It holds 23 reactions and 13 genes.
Reactions are grouped by the subsystem they have in other AGORA2 strains.

1. alcophosphamide:NAD+ oxidoreductase
   Aldophosphamide + H+ + NADH <-> Alcophosphamide + NAD+  (cytoplasm)
   Genes: HMPREF1394_RS06010 or WP_025452057.1 or HMPREF1394_RS03080

2. 2-carboxybenzaldehyde dehydrogenase
   H2O + NAD+ + o-Formylbenzoic acid <-> 2 H+ + NADH + Phthalate  (cytoplasm)
   Genes: WP_001927675.1 or HMPREF1394_RS05670

3. 2-chloro-2,5-dihydro-5-oxofuran-2-acetate lyase
   H+ + 2,3,5-Trichloro-cis,cis-muconate <-> Hydrochloric Acid + 2,5-Dichloro-carboxymethylenebut-2-en-4-olide  (cytoplasm)
   Genes: WP_001927948.1

4. 3-Chloro-cis,cis-muconate cycloisomerisation
   3-Chloro-cis,cis-muconate + H+ <-> Hydrochloric Acid + 4-Carboxymethylenebut-2-en-4-olide  (cytoplasm)
   Genes: WP_001927948.1

5. 2,5-Dichloro-cis,cis-muconate synthase
   Hydrochloric Acid + trans-2-Chlorodienelactone <-> 2,5-Dichloro-cis,cis-muconate + H+  (cytoplasm)
   Genes: WP_001927948.1

6. cis-3-Chloro-2-propene-1-ol:NAD+ oxidoreductase
   cis-3-Chloro-2-propene-1-ol + NAD+ <-> cis-3-Chloroallyl aldehyde + H+ + NADH  (cytoplasm)
   Genes: WP_025452057.1 or HMPREF1394_RS03080 or HMPREF1394_RS06010

7. 5-deoxy-5-fluorocytidine aminohydrolase
   5-Deoxy-5-fluorocytidine + H2O + H+ <-> 5-Deoxy-5-fluorouridine + Ammonium  (cytoplasm)
   Genes: HMPREF1394_RS04920

8. formaldehyde:NAD+ oxidoreductase (mycothiol-formylating)
   formaldehyde + Mycothiol + NAD+ <-> H+ + NADH + S-Formylmycothiol  (cytoplasm)
   Genes: HMPREF1394_RS05670 or WP_001927675.1

9. 5-fluoromuconolactone lyase (decyclizing)
   2-Fluoro-cis,cis-muconate + H+ <-> 5-Fluoromuconolactone  (cytoplasm)
   Genes: WP_001927948.1

10. 5-fluorouridine monophosphate:diphosphate phospho-alpha-D-ribosyl-transferase
   5-Fluorouracil + H+ + 5-Phospho-alpha-D-ribose 1-diphosphate <-> 5-Fluorouridine monophosphate + Diphosphate  (cytoplasm)
   Genes: WP_025451977.1

11. ATP:guanidinoethyyl-methyl-phosphate phosphotransferase
   ATP + Guanidinoethyl methyl phosphate <-> ADP + H+ + N-Phosphoguanidinoethyl methyl phosphate  (cytoplasm)
   Genes: HMPREF1394_RS07085

12. Trichloroethanol:NAD+ Oxidoreductase, EC 1.1.1.1
   Chloral Hydrate + H+ + NADH -> Trichloroethanol + H2O + NAD+  (cytoplasm)
   Genes: HMPREF1394_RS06010 or WP_025452057.1 or HMPREF1394_RS03080

13. 4-Hydroxymethylsalicylaldehyde: NAD+ Oxidoreductase
   2-Hydroxy-4-hydroxymethyl-benzaldehyde + H2O + NAD+ <-> 4-Hydroxymethylsalicylate + 2 H+ + NADH  (cytoplasm)
   Genes: HMPREF1394_RS05670 or WP_001927675.1

14. 1-Hydroxy-2-naphthaldehyde: NAD+ Oxidoreductase
   1-Hydroxy-2-naphthaldehyde + H2O + NAD+ <-> 1-Hydroxy-2-naphthoate + 2 H+ + NADH  (cytoplasm)
   Genes: HMPREF1394_RS05670 or WP_001927675.1

15. 4-hydroxy-5-phenyltetrahydro-1,3-oxazin-2-one:NAD+ oxidoreductase
   4-Hydroxy-5-phenyltetrahydro-1,3-oxazin-2-one + NAD+ <-> 5-Phenyl-1,3-oxazinane-2,4-dione + H+ + NADH  (cytoplasm)
   Genes: WP_025452057.1 or HMPREF1394_RS03080 or HMPREF1394_RS06010

16. ATP:5-methyldeoxycytidine-5-phosphate phosphotransferase
   ATP + Deoxy-5-methylcytidylate <-> 5-Methyldeoxycytidine diphosphate + ADP  (cytoplasm)
   Genes: WP_001148063.1

17. 3-Methylsalicylaldehyde: NAD+ Oxidoreductase
   H2O + 2-Hydroxy-3-methylbenzaldehyde + NAD+ <-> 3-Methylsalicylate + 2 H+ + NADH  (cytoplasm)
   Genes: HMPREF1394_RS05670 or WP_001927675.1

18. 1-Naphthaldehyde: NAD+ Oxidoreductase
   1-Naphthaldehyde + H2O + NAD+ <-> alpha-Naphthoic acid + 2 H+ + NADH  (cytoplasm)
   Genes: HMPREF1394_RS05670 or WP_001927675.1

19. 2-Naphthaldehyde: NAD+ Oxidoreductase
   2-Naphthaldehyde + H2O + NAD+ <-> beta-Naphthoic acid + 2 H+ + NADH  (cytoplasm)
   Genes: WP_001927675.1 or HMPREF1394_RS05670

20. 2-phenyl-1,3-propanediol monocarbamate:NAD+ oxidoreductase
   2-Phenyl-1,3-propanediol monocarbamate + NAD+ <-> 3-Carbamoyl-2-phenylpropionaldehyde + H+ + NADH  (cytoplasm)
   Genes: HMPREF1394_RS06010 or WP_025452057.1 or HMPREF1394_RS03080

21. trans-3-Chloro-2-propene-1-ol:NAD+ oxidoreductase
   NAD+ + trans-3-Chloro-2-propene-1-ol <-> H+ + NADH + trans-3-Chloroallyl aldehyde  (cytoplasm)
   Genes: HMPREF1394_RS06010 or HMPREF1394_RS03080 or WP_025452057.1

22. 6-thioinosine 5-monophosphate:NAD+ oxidoreductase
   6-Thioinosine 5-monophosphate + H2O + NAD+ <-> 6-Thioxanthine 5-monophosphate + H+ + NADH  (cytoplasm)
   Genes: WP_001221693.1

23. ATP:viomycin O-phosphotransferase
   ATP + Viomycin <-> ADP + H+ + O-Phosphoviomycin  (cytoplasm)
   Genes: WP_001928560.1 or HMPREF1394_RS09460